One subsystem of Citrus_clementina_SEED_model (dengxiao01/model_contorl), a genome-scale metabolic model of Citrus x clementina: 4 reactions and 3 genes.
The model file names no subsystems; reactions are grouped by the subsystem or pathway that their identifiers have in BiGG, VMH, KEGG or MetaCyc, so a group may be only a fragment of its pathway.

- NADP + 2,3-dihydroxy-isovalerate ⇌ NADPH + H+ + (2S)-2-hydroxy-2-methyl-3-oxobutanoate in the stroma_0. acetohydroxy acid reductoisomerase d0 (EC 1.1.1.86), encoded by Ciclev10014720m or Ciclev10004615m.
- NADP + 2,3-Dihydroxy-3-methylvalerate ⇌ NADPH + H+ + 2-Aceto-2-hydroxybutanoate in the stroma_0. 2,3-dihydroxy-3-methylvalerate dehydrogenase (isomerizing) (EC 1.1.1.86), encoded by Ciclev10014720m or Ciclev10004615m.
- 2,3-dihydroxy-isovalerate → H2O + 3-Methyl-2-oxobutanoate in the cytosol_0. alpha beta dihydroxyisovalerate dehydratase (EC 4.2.1.9), encoded by Ciclev10004565m.
- 2,3-dihydroxy-isovalerate → H2O + 3-Methyl-2-oxobutanoate in the stroma_0. alpha beta dihydroxyisovalerate dehydratase d0 (EC 4.2.1.9), encoded by Ciclev10004565m.

Genes: Ciclev10014720m, Ciclev10004615m, Ciclev10004565m

Subsystem: superpathway of branched chain amino acid biosynthesis